A KEGG organism pathway
Organism: Burkholderia mallei NCTC 10229 (Prokaryotes > Bacteria > Betaproteobacteria > Burkholderia)
Genes are placed on KEGG's reference pathway by orthology. The organism may not use every step.

## Reactions
  L-Selenocysteine => L-Alanine + Hydrogen selenide. L-Selenocysteine + Reduced acceptor <=> Hydrogen selenide + L-Alanine + Acceptor (R03599, EC 4.4.1.16). Catalysed by cysteine desulfurase / selenocysteine lyase: sufS (BMA10229_A2887), BMA10229_0199.
  Hydrogen selenide => Selenophosphoric acid. ATP + Hydrogen selenide + H2O <=> AMP + Selenophosphoric acid + Orthophosphate (R03595, EC 2.7.9.3). Catalysed by selenide, water dikinase: selD (BMA10229_2133).
  L-Seryl-tRNA(Sec) + Selenophosphoric acid => L-Selenocysteinyl-tRNA(Sec). L-Seryl-tRNA(Sec) + Selenophosphoric acid <=> L-Selenocysteinyl-tRNA(Sec) + Orthophosphate (R08219, EC 2.9.1.1). Catalysed by L-seryl-tRNA(Ser) seleniumtransferase: selA (BMA10229_1902).
  Selenate => Adenylyl selenate. ATP + Selenate <=> Diphosphate + Adenylyl selenate (R04929, EC 2.7.7.4). Catalysed by sulfate adenylyltransferase subunit 1: cysN (BMA10229_A2941); sulfate adenylyltransferase subunit 2: cysD-1 (BMA10229_A2940), cysD-2 (BMA10229_A3189).
  L-Selenocystathionine => Selenohomocysteine. L-Selenocystathionine + H2O <=> Selenohomocysteine + Ammonia + Pyruvate (R04941, EC 4.4.1.13). Catalysed by cysteine-S-conjugate beta-lyase: metC (BMA10229_A0093).
  Selenohomocysteine => L-Selenomethionine. Selenohomocysteine + 5-Methyltetrahydropteroyltri-L-glutamate <=> L-Selenomethionine + Tetrahydropteroyltri-L-glutamate (R09365, EC 2.1.1.13, 2.1.1.14). Catalysed by 5-methyltetrahydrofolate--homocysteine methyltransferase: metH (BMA10229_A1344), BMA10229_A1345; 5-methyltetrahydropteroyltriglutamate--homocysteine methyltransferase: metE (BMA10229_A0988).
  L-Selenomethionine => Methaneselenol. L-Selenomethionine + H2O <=> Methaneselenol + Ammonia + 2-Oxobutanoate (R04770, EC 4.4.1.11). Catalysed by methionine-gamma-lyase: BMA10229_0575.
  L-Selenomethionine => Selenomethionyl-tRNA(Met). ATP + L-Selenomethionine + tRNA(Met) <=> AMP + Diphosphate + Selenomethionyl-tRNA(Met) (R04773, EC 6.1.1.10). Catalysed by methionyl-tRNA synthetase: metG (BMA10229_A2982).
  Selenite => Hydrogen selenide. Hydrogen selenide + 3 NADP+ + 3 H2O <=> Selenite + 3 NADPH + 5 H+ (R03596, EC 1.8.1.9). Catalysed by thioredoxin reductase (NADPH): trxB (BMA10229_A2621).
  Methylselenic acid => Methaneselenol. 2 NADPH + 2 H+ + Methylselenic acid <=> 2 NADP+ + 2 H2O + Methaneselenol (R09372, EC 1.8.1.9). Catalysed by thioredoxin reductase (NADPH): trxB.

This pathway is Selenocompound metabolism - Burkholderia mallei NCTC 10229.
KEGG pathway bml00450
Class: Metabolism > Metabolism of other amino acids
